A KEGG organism pathway
Organism: Comamonas antarctica (Prokaryotes > Bacteria > Betaproteobacteria > Comamonas)
Derived from the reference map by orthology, which does not show that the pathway is active here.

## Reaction sequence 1
(1) Nitrate => Nitrite. Nitrite + Acceptor + H2O <=> Nitrate + Reduced acceptor (R00798, EC 1.7.99.-). Catalysed by assimilatory nitrate reductase catalytic subunit: HUK68_07860.
(2) Nitrite => Ammonia. Ammonia + 3 NAD+ + 2 H2O <=> Nitrite + 3 NADH + 3 H+ (R00787, EC 1.7.1.4). Catalysed by nitrite reductase [NAD(P)H] small subunit: HUK68_07865; nitrite reductase [NAD(P)H] large subunit: HUK68_07870. Alternatively: Ammonia + 3 NADP+ + 2 H2O <=> Nitrite + 3 NADPH + 3 H+ (R00789, EC 1.7.1.4). Catalysed by nitrite reductase [NAD(P)H] small subunit: HUK68_07865; nitrite reductase [NAD(P)H] large subunit: HUK68_07870.

Name of this pathway: Nitrogen cycle - Comamonas antarctica
KEGG pathway aant01310
Class: Pathway map

## Modules complete in this genome
* Assimilatory nitrate reduction, nitrate => ammonia (M00531)
